One subsystem of Model Exported from COBRA Toolbox (emilpaulitz/PCM), a genome-scale metabolic model of an organism or community that the file does not name: 3 reactions and 2 genes.

1. 1D-myo-inositol-3-phosphate lyase (isomerizing), EC 5.5.1.4
   D-Glucose 6-phosphate + 0.447201 prot_standard → 1D-myo-Inositol 3-phosphate  (chloroplast)

2. 1D-myo-inositol 3-phosphate phosphohydrolase, EC 3.1.3.25
   H2O, water + 1D-myo-Inositol 3-phosphate + 0.0419206 prot_Q94F00 → Orthophosphate + 2 H+, proton + myo-Inositol  (chloroplast)
   Genes: At1g31190
   Note: Imported from aragem model, gpr from Uniprot

3. 1D-myo-inositol 3-phosphate phosphohydrolase, EC 3.1.3.25
   H2O, water + 1D-myo-Inositol 3-phosphate + 0.03963 prot_Q6NPM8 → Orthophosphate + 2 H+, proton + myo-Inositol  (chloroplast)
   Genes: At4g39120
   Note: Imported from aragem model, gpr from Uniprot

Subsystem: MetaCyc:myo-inositol biosynthesis